Phenylpropanoid biosynthesis in Lactococcus lactis subsp. cremoris (strain NZ9000)
Subsystem of Path2Models BMID000000142073, a genome-scale metabolic model of Lactococcus lactis subsp. cremoris (strain NZ9000). It holds 1 reaction and 1 gene.
The model assigns no subsystems; reactions are grouped by the KEGG pathway of their KEGG reaction, so a group may be only a fragment of its pathway. Arrows are two-way because the pipeline did not curate directions.

1. beta-D-Glucosyl-2-coumarinate glucohydrolase, EC 3.2.1.21
   H2O + cis-beta-D-glucosyl-2-hydroxycinnamate <=> cis-2-coumarate + D-glucopyranose  (intracellular)
   Genes: LLNZ_07505